Glutathione metabolism - Alteromonas mediterranea U7
KEGG pathway amae00480
Organism: Alteromonas mediterranea U7 (Prokaryotes > Bacteria > other Gammaproteobacteria > Alteromonas)
The steps and any description are KEGG's general ones. This genome's genes are matched to them by orthology.
Class: Metabolism > Metabolism of other amino acids

Glutathione biosynthesis, glutamate => glutathione (module M00118, complete in this genome)
1) L-Glutamate => gamma-L-Glutamyl-L-cysteine. ATP + L-Glutamate + L-Cysteine <=> ADP + Orthophosphate + gamma-L-Glutamyl-L-cysteine (R00894, EC 6.3.2.2). Catalysed by glutamate---cysteine ligase: I876_05930.
2) gamma-L-Glutamyl-L-cysteine => Glutathione. ATP + gamma-L-Glutamyl-L-cysteine + Glycine <=> ADP + Orthophosphate + Glutathione (R00497, EC 6.3.2.3). Catalysed by glutathione synthase: I876_14860.

Further reactions
  5-Oxoproline => L-Glutamate. ATP + 5-Oxoproline + 2 H2O <=> ADP + Orthophosphate + L-Glutamate (R00251, EC 3.5.2.9). Catalysed by 5-oxoprolinase (ATP-hydrolysing) subunit A: I876_11300.
  NADPH + Glutathione disulfide => NADP+ + Glutathione. 2 Glutathione + NADP+ <=> Glutathione disulfide + NADPH + H+ (R00115, EC 1.8.1.7). Catalysed by glutathione reductase (NADPH): I876_17480.
  Glutathione => Glutathione disulfide. Hydrogen peroxide + 2 Glutathione <=> Glutathione disulfide + 2 H2O (R00274, EC 1.11.1.9). Catalysed by glutathione peroxidase: I876_09640, I876_11130.
  Glutathione => Cys-Gly + L-Glutamate. Glutathione + H2O <=> Cys-Gly + L-Glutamate (R00494, EC 3.4.19.13). Catalysed by gamma-glutamyltranspeptidase / glutathione hydrolase: I876_02315, I876_11110, I876_02840.
  Cys-Gly => Glycine + L-Cysteine. Cys-Gly + H2O <=> L-Cysteine + Glycine (R00899, EC 3.4.11.1, 3.4.11.2, 3.4.11.23). Catalysed by leucyl aminopeptidase: I876_15900, I876_15570; aminopeptidase N: pepN (I876_10170); PepB aminopeptidase: I876_17700.
  Glutathione + L-Amino acid => (5-L-Glutamyl)-L-amino acid + Cys-Gly. Glutathione + L-Amino acid <=> Cys-Gly + (5-L-Glutamyl)-L-amino acid (R01262, EC 2.3.2.2). Catalysed by gamma-glutamyltranspeptidase / glutathione hydrolase: I876_02315, I876_11110, I876_02840.
  RX + Glutathione => R-S-Glutathione. RX + Glutathione <=> Halide + R-S-Glutathione (R03522, EC 2.5.1.18). Catalysed by glutathione S-transferase: I876_15400, I876_00840, I876_14925, I876_19490.
  R-S-Glutathione => R-S-Cysteinylglycine + L-Glutamate. R-S-Glutathione + H2O <=> R-S-Cysteinylglycine + L-Glutamate (R03916, EC 2.3.2.2). Catalysed by gamma-glutamyltranspeptidase / glutathione hydrolase: I876_02315, I876_11110, I876_02840.
  R-S-Cysteinylglycine => S-Substituted L-cysteine + Glycine. R-S-Cysteinylglycine + H2O <=> S-Substituted L-cysteine + Glycine (R04951, EC 3.4.11.1, 3.4.11.2, 3.4.11.23). Catalysed by leucyl aminopeptidase: I876_15900, I876_15570; aminopeptidase N: pepN; PepB aminopeptidase: I876_17700.
  Glutathione => Glutathione disulfide. 2 Glutathione + ROOH <=> Glutathione disulfide + H2O + ROH (R12578, EC 1.11.1.27). Catalysed by glutathione-dependent peroxiredoxin: I876_14790; glutaredoxin/glutathione-dependent peroxiredoxin: I876_00710.
  NADP+ => NADPH. Isocitrate + NADP+ <=> 2-Oxoglutarate + CO2 + NADPH + H+ (R00267, EC 1.1.1.42). Catalysed by isocitrate dehydrogenase: I876_08820.
  NADP+ => NADPH. 6-Phospho-D-gluconate + NADP+ <=> D-Ribulose 5-phosphate + CO2 + NADPH + H+ (R01528, EC 1.1.1.44). Catalysed by 6-phosphogluconate dehydrogenase: I876_11815.
  NADP+ => NADPH. beta-D-Glucose 6-phosphate + NADP+ <=> D-Glucono-1,5-lactone 6-phosphate + NADPH + H+ (R02736, EC 1.1.1.363, 1.1.1.49). Catalysed by glucose-6-phosphate 1-dehydrogenase: I876_11865.

Modules complete in this genome
  Glutathione biosynthesis, glutamate => glutathione (M00118)
